Pathway: Valine, leucine and isoleucine biosynthesis - Moraxella sp. K23
KEGG pathway morx00290
Organism: Moraxella sp. K23 (Prokaryotes > Bacteria > other Gammaproteobacteria > Moraxella)
The steps and any description are KEGG's general ones. This genome's genes are matched to them by orthology.
Only part of this genome's gene assignments is listed here.
Class: Metabolism > Amino acid metabolism

## Valine/isoleucine biosynthesis, pyruvate => valine / 2-oxobutanoate => isoleucine (module M00019, complete in this genome)
1) Pyruvate => (S)-2-Acetolactate. (S)-2-Acetolactate + CO2 <=> 2 Pyruvate (R00226, EC 2.2.1.6). Catalysed by acetolactate synthase I/III small subunit: ilvN (MOXK23_10850).
2) (S)-2-Acetolactate <=> 3-Hydroxy-3-methyl-2-oxobutanoic acid (R05071, EC 1.1.1.86). Catalysed by ketol-acid reductoisomerase: ilvC (MOXK23_10840).
3) 3-Hydroxy-3-methyl-2-oxobutanoic acid <=> (R)-2,3-Dihydroxy-3-methylbutanoate. (R)-2,3-Dihydroxy-3-methylbutanoate + NADP+ <=> 3-Hydroxy-3-methyl-2-oxobutanoic acid + NADPH + H+ (R04440, EC 1.1.1.86). Catalysed by ketol-acid reductoisomerase: ilvC.
  Alternative to steps 2-3: (S)-2-Acetolactate => (R)-2,3-Dihydroxy-3-methylbutanoate. (R)-2,3-Dihydroxy-3-methylbutanoate + NADP+ <=> (S)-2-Acetolactate + NADPH + H+ (R04439, EC 1.1.1.86). Catalysed by ketol-acid reductoisomerase: ilvC.
4) (R)-2,3-Dihydroxy-3-methylbutanoate => 3-Methyl-2-oxobutanoic acid. (R)-2,3-Dihydroxy-3-methylbutanoate <=> 3-Methyl-2-oxobutanoic acid + H2O (R04441, EC 4.2.1.9). Catalysed by dihydroxy-acid dehydratase: ilvD (MOXK23_07170).
5) 3-Methyl-2-oxobutanoic acid => L-Valine. Reaction R01214.
6) New starting compound: 2-Oxobutanoate => (S)-2-Aceto-2-hydroxybutanoate. Pyruvate + 2-Oxobutanoate <=> (S)-2-Aceto-2-hydroxybutanoate + CO2 (R08648, EC 2.2.1.6). Catalysed by acetolactate synthase I/III small subunit: ilvN.
7) (S)-2-Aceto-2-hydroxybutanoate <=> (R)-3-Hydroxy-3-methyl-2-oxopentanoate (R05069, EC 1.1.1.86). Catalysed by ketol-acid reductoisomerase: ilvC.
8) (R)-3-Hydroxy-3-methyl-2-oxopentanoate <=> (R)-2,3-Dihydroxy-3-methylpentanoate. (R)-2,3-Dihydroxy-3-methylpentanoate + NADP+ <=> (R)-3-Hydroxy-3-methyl-2-oxopentanoate + NADPH + H+ (R05068, EC 1.1.1.86). Catalysed by ketol-acid reductoisomerase: ilvC.
9) (R)-2,3-Dihydroxy-3-methylpentanoate => (S)-3-Methyl-2-oxopentanoic acid. (R)-2,3-Dihydroxy-3-methylpentanoate <=> (S)-3-Methyl-2-oxopentanoic acid + H2O (R05070, EC 4.2.1.9). Catalysed by dihydroxy-acid dehydratase: ilvD.
10) (S)-3-Methyl-2-oxopentanoic acid => L-Isoleucine. Reaction R02199.

## Leucine biosynthesis, 2-oxoisovalerate => 2-oxoisocaproate (module M00432, complete in this genome)
1) 3-Methyl-2-oxobutanoic acid + Acetyl-CoA => alpha-Isopropylmalate. alpha-Isopropylmalate + CoA <=> Acetyl-CoA + 3-Methyl-2-oxobutanoic acid + H2O (R01213, EC 2.3.3.13). Catalysed by 2-isopropylmalate synthase: leuA (MOXK23_12060).
2) alpha-Isopropylmalate <=> (2R,3S)-3-Isopropylmalate. alpha-Isopropylmalate <=> 2-Isopropylmaleate + H2O (R03968, EC 4.2.1.33). Catalysed by 3-isopropylmalate/(R)-2-methylmalate dehydratase large subunit: leuC_1 (MOXK23_06330), leuC_2 (MOXK23_22360); 3-isopropylmalate/(R)-2-methylmalate dehydratase small subunit: leuD_1 (MOXK23_06320), leuD_2 (MOXK23_22370). Then: (2R,3S)-3-Isopropylmalate <=> 2-Isopropylmaleate + H2O (R04001, EC 4.2.1.33). Catalysed by 3-isopropylmalate/(R)-2-methylmalate dehydratase large subunit: leuC_1, leuC_2; 3-isopropylmalate/(R)-2-methylmalate dehydratase small subunit: leuD_1, leuD_2.
3) (2R,3S)-3-Isopropylmalate => 4-Methyl-2-oxopentanoate. (2R,3S)-3-Isopropylmalate + NAD+ <=> (2S)-2-Isopropyl-3-oxosuccinate + NADH + H+ (R04426, EC 1.1.1.85). Catalysed by 3-isopropylmalate dehydrogenase: leuB (MOXK23_06300). Then: 4-Methyl-2-oxopentanoate + CO2 <=> (2S)-2-Isopropyl-3-oxosuccinate (R01652). Non-enzymatic.

## Isoleucine biosynthesis, pyruvate => 2-oxobutanoate (module M00535, partly present)
1) Pyruvate => (R)-2-Methylmalate. Reaction R07399.
2) (R)-2-Methylmalate => 2-Methylmaleate. (R)-2-Methylmalate <=> 2-Methylmaleate + H2O (R03896, EC 4.2.1.35). Catalysed by 3-isopropylmalate/(R)-2-methylmalate dehydratase large subunit: leuC_1, leuC_2; 3-isopropylmalate/(R)-2-methylmalate dehydratase small subunit: leuD_1, leuD_2.
3) 2-Methylmaleate => D-erythro-3-Methylmalate. 2-Methylmaleate + H2O <=> D-erythro-3-Methylmalate (R03898, EC 4.2.1.35). Catalysed by 3-isopropylmalate/(R)-2-methylmalate dehydratase large subunit: leuC_1, leuC_2; 3-isopropylmalate/(R)-2-methylmalate dehydratase small subunit: leuD_1, leuD_2.
4) D-erythro-3-Methylmalate => 2-Oxobutanoate. 2-Oxobutanoate + CO2 + NADH + H+ <=> D-erythro-3-Methylmalate + NAD+ (R00994, EC 1.1.1.85). Catalysed by 3-isopropylmalate dehydrogenase: leuB.

## Further reactions
  L-Threonine => 2-Oxobutanoate. L-Threonine <=> 2-Oxobutanoate + Ammonia (R00996, EC 4.3.1.19). Catalysed by threonine dehydratase: ilvA (MOXK23_11680).
  3-Methyl-2-oxobutanoic acid <=> L-Valine. L-Valine + Pyruvate <=> 3-Methyl-2-oxobutanoic acid + L-Alanine (R01215, EC 2.6.1.66). Catalysed by valine--pyruvate aminotransferase: MOXK23_00480.

## Modules complete in this genome
  Valine/isoleucine biosynthesis, pyruvate => valine / 2-oxobutanoate => isoleucine (M00019)
  Isoleucine biosynthesis, threonine => 2-oxobutanoate => isoleucine (M00570)
  Leucine biosynthesis, 2-oxoisovalerate => 2-oxoisocaproate (M00432)
